glycogen degradation II in an organism or community that the file does not name
Subsystem of GCA_000297775.1 (dienerlab/2026_strain_course), a genome-scale metabolic model of an organism or community that the file does not name. It holds 5 reactions and 1 gene.

1. alpha-D-Glucose 1-phosphate 1,6-phosphomutase (rxn00704_c0), EC 5.4.2.2
   Glucose-1-phosphate <-> D-glucose-6-phosphate  (cytosol)
   Genes: JH815514_1_109

2. D-Ribose 1,5-phosphomutase (rxn00778_c0), EC 5.4.2.2
   Ribose 1-phosphate <-> ribose-5-phosphate  (cytosol)
   Genes: JH815514_1_109

3. alpha-D-Hexose 1-phosphate 1,6-phosphomutase (rxn02379_c0), EC 5.4.2.2
   alpha-D-Hexose 1-phosphate <-> alpha-D-Hexose 6-phosphate  (cytosol)
   Genes: JH815514_1_109

4. alpha-D-glucose 1,6-phosphomutase (rxn12204_c0), EC 5.4.2.2
   Glucose-1-phosphate <-> beta-D-Glucose 6-phosphate  (cytosol)
   Genes: JH815514_1_109

5. D-Ribose 1,5-phosphomutase (rxn15115_c0), EC 5.4.2.2
   Ribose 1-phosphate <-> alpha-D-Ribose 5-phosphate  (cytosol)
   Genes: JH815514_1_109